Reactions with no subsystem in Enterococcus faecium HM1071
Subsystem of AGORA2 Enterococcus faecium HM1071, a genome-scale metabolic model of Enterococcus faecium HM1071, version 2.01. It holds 6 reactions and 6 genes.

- ADP [cytosol] + 4 H+ [extracellular space] + phosphate [cytosol] => ATP [cytosol] + H2O [cytosol] + 3 H+ [cytosol]. ATP synthase (four protons for one ATP) (EC 3.6.3.14), encoded by SIC_RS07050 and unknown gene and SIC_RS07055 and unknown gene and SIC_RS07045 and SIC_RS07040 and unknown gene and SIC_RS07060 and unknown gene. MetaNetX MNXR81785.
- Reduced ferredoxin + NADP+ => Oxidized ferredoxin + H+ + NADPH in the cytosol. frdo (EC 1.18.1.2), no gene assigned.
- H+ + Menaquinone 8 + NADH => Menaquinol 8 + NAD+ in the cytosol. NADH dehydrogenase (menaquinone-8 & 0 protons) (EC 1.6.5.3), encoded by SIC_RS14710. MetaNetX MNXR83428.
- H+ + NADH + Ubiquinone-8 => NAD+ + Ubiquinol-8 in the cytosol. NADH dehydrogenase (ubiquinone-8 ) (EC 1.6.5.3), encoded by SIC_RS14710. MetaNetX MNXR83430.
- 2-Demethylmenaquinone 8 + H+ + NADH => 2-Demethylmenaquinol 8 + NAD+ in the cytosol. NADH dehydrogenase (demethylmenaquinone-8 & 0 protons) (EC 1.6.5.3), encoded by SIC_RS14710. MetaNetX MNXR26765.
- 0.0079397 10-Formyltetrahydrofolate + 0.0079397 2-Demethylmenaquinone 8 + 0.0079397 5-Methyltetrahydrofolate + 0.0079397 acyl carrier protein + 0.0018061 Peptidoglycan polymer (n subunits) + 0.0079397 Adenosylcobalamin + 0.0018061 Anteisoheptadecanoyllipoteichoic acid (n=24), linked, unsubstituted + 0.0018061 Anteisoheptadecanoyllipoteichoic acid (n=24), linked, N-acetyl-D-glucosamine + 0.0018061 Anteisoheptadecanoyllipoteichoic acid (n=24), linked, D-alanine substituted + 0.0018061 Anteisoheptadecanoyllipoteichoic acid (n=24), linked, glucose substituted + 0.26756 L-alanine + 0.0079397 S-Adenosyl-L-methionine + 0.1934 L-arginine + 0.14833 L-asparagine + 0.14833 L-aspartate + 41.2914 ATP + 0.0079397 calcium(2+) + 0.0079397 Chloride + 0.0085871 cardiolipin (tetraoctadecanoyl, n-C18:0) + 0.0085871 cardiolipin (14-methyl-hexadecanoyl, anteiso-C17) + 0.0085871 cardiolipin (15-methyl-hexadecanoyl, iso-C17) + 0.0079397 CoA + 0.0079397 Co2+ + 0.026124 CTP + 0.0079397 Cu2+ + 0.056954 L-cysteine + 0.016287 dATP + 0.010589 dCTP + 0.010589 dGTP + DNA replication + 0.016287 dTTP + 0.0079397 FAD + 0.0079397 Fe2+ + 0.0079397 Fe3+ + 0.261 L-glutamine + 0.261 L-glutamate + 0.40933 Glycine + 0.0018061 glycerol teichoic acid (n=45), linked, unsubstituted + 0.0018061 glycerol teichoic acid (n=45), linked, D-ala substituted + 0.0018061 glycerol teichoic acid (n=45), linked, glucose substituted + 0.0079397 Reduced glutathione + 0.042403 GTP + 41.257 H+ + 0.081948 L-histidine + 0.0018061 Isoheptadecanoyllipoteichoic acid (n=24), linked, unsubstituted + 0.0018061 Isoheptadecanoyllipoteichoic acid (n=24), linked, N-acetyl-D-glucosamine + 0.0018061 Isoheptadecanoyllipoteichoic acid (n=24), linked, D-alanine substituted + 0.0018061 Isoheptadecanoyllipoteichoic acid (n=24), linked, glucose substituted + 0.27043 L-isoleucine + 0.0079397 potassium + 0.34746 L-leucine + 0.3237 L-lysine + 0.1135 L-methionine + 0.0079397 magnesium + 0.0079397 Mn2+ + 0.0079397 Menaquinone 8 + 0.0079397 NAD+ + 0.0079397 NADP+ + 0.0085871 phosphatidylethanolamine (dioctadecanoyl, n-C18:0) + 0.0085871 Phosphatidylethanolamine (14-methyl-hexadecanoyl, anteiso-C17) + 0.0085871 Phosphatidylethanolamine (15-methyl-hexadecanoyl, iso-C17) + 0.0085871 Phosphatidylglycerol (dioctadecanoyl, n-C18:0) + 0.0085871 Phosphatidylglycerol (14-methyl-hexadecanoyl, anteiso-C17) + 0.0085871 Phosphatidylglycerol (15-methyl-hexadecanoyl, iso-C17) + 0.17619 L-phenylalanine + 0.0079397 Protoheme + 0.16103 L-proline + Protein biosynthesis + 0.0079397 Putrescine + 0.0079397 Pyridoxal 5-phosphate + 0.0079397 Ubiquinone-8 + 0.0079397 Riboflavin + RNA transcription + 0.21675 L-serine + 0.0079397 Siroheme + 0.0079397 sulfate + 0.0079397 Spermidine + 0.0018061 Stearoyllipoteichoic acid (n=24), linked, unsubstituted + 0.0018061 Stearoyllipoteichoic acid (n=24), linked, N-acetyl-D-glucosamine + 0.0018061 Stearoyllipoteichoic acid (n=24), linked, D-alanine substituted + 0.0018061 Stearoyllipoteichoic acid (n=24), linked, glucose substituted + 0.0018061 minor teichoic acid (acetylgalactosamine glucose phosphate, n=30) + 0.0079397 5,6,7,8-Tetrahydrofolate + 0.0079397 Thiamine diphosphate + 0.18684 L-threonine + 0.054496 L-tryptophan + 0.11104 L-tyrosine + 0.0018061 Undecaprenyl diphosphate + 0.028225 UTP + 0.30772 L-valine + 0.0079397 Zinc => 0.0072242 Peptidoglycan polymer (n-1 subunits) + 41.257 ADP + 0.0079397 apoprotein + Produced biomass + 0.0079397 Cobinamide + 0.0079397 5,6-Dimethylbenzimidazole + 45.354 H2O + 41.2491 phosphate + 0.1849 Diphosphate in the cytosol. bio1, no gene assigned.

Genes: SIC_RS07050, SIC_RS07055, SIC_RS07045, SIC_RS07040, SIC_RS07060, SIC_RS14710